One subsystem of Lactobacillus helveticus DSM 20075 = CGMCC 1.1877 (Tjmoutinho/Lactobacillus), a genome-scale metabolic model of Lactobacillus helveticus DSM 20075 = CGMCC 1.1877: 11 reactions and 6 genes.
The model file names no subsystems; reactions are grouped by the subsystem or pathway that their identifiers have in BiGG, VMH, KEGG or MetaCyc, so a group may be only a fragment of its pathway.

reaction | equation | compartment | EC | gene rule | PMID
ATP:pantothenate 4'-phosphotransferase | ATP + PAN <-> ADP + H+ + 4-phosphopantothenate | cytosol | 2.7.1.33 | 585520_._12_._peg_._419 or 585520_._12_._peg_._419 | -
(R)-4'-Phosphopantothenate:L-cysteine ligase | CTP + L-Cysteine + 4-phosphopantothenate -> PPi + CMP + 2 H+ + (R)-4'-Phosphopantothenoyl-L-cysteine | cytosol | 6.3.2.5 | 585520_._12_._peg_._1783 | -
ATP:pantothenate 4'-phosphotransferase | ATP + N-Pantothenoylcysteine <-> ADP + H+ + (R)-4'-Phosphopantothenoyl-L-cysteine | cytosol | 2.7.1.33 | 585520_._12_._peg_._419 | -
N-[(R)-4'-Phosphopantothenoyl]-L-cysteine carboxy-lyase | H+ + (R)-4'-Phosphopantothenoyl-L-cysteine -> CO2 + Phosphopantetheine | cytosol | 4.1.1.36 | 585520_._12_._peg_._1783 and 585520_._12_._peg_._1783 | -
ATP:pantetheine-4'-phosphate adenylyltransferase | ATP + Phosphopantetheine <-> PPi + Dephospho-CoA | cytosol | 2.7.7.3 | 585520_._12_._peg_._339 | -
ATP:dephospho-CoA 3'-phosphotransferase | ATP + Dephospho-CoA -> ADP + CoA + H+ | cytosol | 2.7.1.24 | 585520_._12_._peg_._467 | -
ATP:pantothenate 4'-phosphotransferase | ATP + Pantetheine <-> ADP + H+ + Phosphopantetheine | cytosol | 2.7.1.33, 2.7.1.34 | 585520_._12_._peg_._419 | -
[Acyl-carrier-protein] 4'-pantetheine-phosphohydrolase | 2 H+ + Phosphopantetheine + apo-ACP -> H2O + ACP | cytosol | 3.1.4.14 | - | -
(R)-4'-Phosphopantothenate:L-cysteine ligase | ATP + L-Cysteine + 4-phosphopantothenate -> PPi + AMP + 2 H+ + (R)-4'-Phosphopantothenoyl-L-cysteine | cytosol | 6.3.2.5, 6.3.2.51 | 585520_._12_._peg_._1783 | -
(R)-Pantoate:NADP+ 2-oxidoreductase | NADP + Pantoate <-> NADPH + H+ + 2-Dehydropantoate | cytosol | 1.1.1.169 | 585520_._12_._peg_._291 or 585520_._12_._peg_._291 | -
5,10-Methylenetetrahydrofolate:3-methyl-2-oxobutanoate hydroxymethyltransferase | H2O + 3-Methyl-2-oxobutanoate + 5-10-Methylenetetrahydrofolate <-> Tetrahydrofolate + 2-Dehydropantoate | cytosol | 2.1.2.11 | 585520_._12_._peg_._1149 | -

Subsystem: Pantothenate and CoA biosynthesis